One subsystem of GCA_900200035.1 (dienerlab/2026_strain_course), a genome-scale metabolic model of an organism or community that the file does not name: 3 reactions and 11 genes.

1. cyclohexanol:NAD+ oxidoreductase, EC 1.1.1.90
   H+ + NADH + Cyclohexanone <-> NAD + Hexalin  (cytosol)
   Genes: FZTC01000009_1_76

2. epsilon-Caprolactone lactonohydrolase, EC 3.1.1.17
   H2O + 2-Oxepanone -> H+ + 6-Hydroxyhexanoate  (cytosol)

3. 6-Oxohexanoate:NADP oxidoreductase, EC 1.2.1.4
   H2O + NADP + 6-Oxohexanoate <-> 2 H+ + NADPH + Adipate  (cytosol)
   Genes: FZTC01000012_1_65 or FZTC01000014_1_61 or FZTC01000014_1_76 or FZTC01000015_1_42 or FZTC01000015_1_516 or FZTC01000017_1_115 or FZTC01000019_1_121 or FZTC01000019_1_164 or FZTC01000019_1_464 or FZTC01000019_1_53

Subsystem: cyclohexanol degradation